Cardiolipin Biosynthesis CL(12:0/i-15:0/a-21:0/i-22:0) (SMP0268420)

Organism: Mus musculus
Category: Metabolite Pathway / Metabolic

Summary
Cardiolipin (CL) is an important component of the inner mitochondrial membrane where it constitutes about 20% of the total lipid composition. It is essential for the optimal function of numerous enzymes that are involved in mitochondrial energy metabolism (Wikipedia). Cardiolipin biosynthesis occurs mainly in the mitochondria, but there also exists an alternative synthesis route for CDP-diacylglycerol that takes place in the endoplasmic reticulum. This second route may supplement this pathway. All membrane-localized enzymes are coloured dark green in the image. First, dihydroxyacetone phosphate (or glycerone phosphate) from glycolysis is used by the cytosolic enzyme glycerol-3-phosphate dehydrogenase [NAD(+)] to synthesize sn-glycerol 3-phosphate. Second, the mitochondrial outer membrane enzyme glycerol-3-phosphate acyltransferase esterifies an acyl-group to the sn-1 position of sn-glycerol 3-phosphate to form 1-acyl-sn-glycerol 3-phosphate (lysophosphatidic acid or LPA). Third, the enzyme 1-acyl-sn-glycerol-3-phosphate acyltransferase converts LPA into phosphatidic acid (PA or 1,2-diacyl-sn-glycerol 3-phosphate) by esterifying an acyl-group to the sn-2 position of the glycerol backbone. PA is then transferred to the inner mitochondrial membrane to continue cardiolipin synthesis. Fourth, magnesium-dependent phosphatidate cytidylyltransferase catalyzes the conversion of PA into CDP-diacylglycerol. Fifth, CDP-diacylglycerol--glycerol-3-phosphate 3-phosphatidyltransferase synthesizes phosphatidylglycerophosphate (PGP). Sixth, phosphatidylglycerophosphatase and protein-tyrosine phosphatase dephosphorylates PGP to form phosphatidylglycerol (PG). Last, cardiolipin synthase catalyzes the synthesis of cardiolipin by transferring a phosphatidyl group from a second CDP-diacylglycerol to PG. It requires a divalent metal cation cofactor.

Reactions among these elements
1. Dihydroxyacetone phosphate + NADH => Glycerol 3-phosphate + NAD; enzyme: Glycerol-3-phosphate dehydrogenase [NAD(+)], cytoplasmic (Gpd1)
2. Lauroyl-CoA + Glycerol 3-phosphate => Coenzyme A + LysoPA(12:0/0:0); enzyme: Glycerol-3-phosphate acyltransferase (Gpam), glycerol-3-phosphate acyltransferase

Proteins
Glycerol-3-phosphate dehydrogenase [NAD(+)], cytoplasmic (Gpd1, P13707); Glycerol-3-phosphate dehydrogenase [NAD(+)], cytoplasmic (Gpd1, Q5DTS5); 1-Acyl-sn-glycerol-3-phosphate acyltransferase epsilon (Agpat5, Q9D1E8); 1-acyl-sn-glycerol-3-phosphate acyltransferase epsilon (Agpat5, Q8CGN6); Phosphatidate cytidylyltransferase 2 (Cds2, Q99L43); Phosphatidate cytidylyltransferase 2 (Cds2, Q6NSU1); CDP-diacylglycerol--glycerol-3-phosphate 3-phosphatidyltransferase, mitochondrial (Pgs1, Q8BHF7); CDP-diacylglycerol--glycerol-3-phosphate 3-phosphatidyltransferase, mitochondrial (Pgs1, Q8R4R7); Phosphatidylglycerophosphatase and protein-tyrosine phosphatase 1 (Ptpmt1, Q66GT5); Phosphatidylglycerophosphatase and protein-tyrosine phosphatase 1 (Ptpmt1, Q9D622); Glycerol-3-phosphate acyltransferase; Cardiolipin synthase

Genes in the diagram
Gpam, Crls1

Metabolites
CDP-DG(a-21:0/i-22:0); Coenzyme A; Cytidine monophosphate; Cytidine triphosphate; Dihydroxyacetone phosphate; Glycerol 3-phosphate; Hydrogen Ion; Isopentadecanoyl-CoA; Lauroyl-CoA; LysoPA(12:0/0:0); NAD; NADH; PG(16:0/16:0); Phosphate; Pyrophosphate; Water

References
PMID 3027100, PMID 3755721, PMID 3015943, PMID 1721057, PMID 16682971, PMID 16141072